One subsystem of RAW264_7_v3 (chebaleksandr/MACROPHAGE_BI_2018), a genome-scale metabolic model of Mus musculus: 4 reactions and 1 gene.

1. Dolichyl beta-D-glucosyl phosphate flippase (liver)
   0.1 Dolichyl beta-D-glucosyl phosphate; human liver homolog [cytoplasm] => 0.1 Dolichyl beta-D-glucosyl phosphate; human liver homolog [endoplasmic_reticulum]

2. Dolichyl-beta-D-glucosyl-phosphate dolichylphosphohydrolase (liver)
   0.1 Dolichyl beta-D-glucosyl phosphate; human liver homolog + H2O => 0.1 Dolichol phosphate; human liver homolog + D-Glucose + H+  (endoplasmic_reticulum)

3. Dolichol phosphate flippase (liver)
   0.1 Dolichol phosphate; human liver homolog [endoplasmic_reticulum] => 0.1 Dolichol phosphate; human liver homolog [cytoplasm]

4. UDPglucose:dolichyl-phosphate beta-D-glucosyltransferase (liver)
   0.1 Dolichol phosphate; human liver homolog + UDPglucose => 0.1 Dolichyl beta-D-glucosyl phosphate; human liver homolog + UDP  (cytoplasm)
   Genes: Alg5

Subsystem: N-Glycan Biosynthesis